Methionine Biosynthesis in an organism or community that the file does not name
Subsystem of 2016_01_12_model (marichards/methanococcus), a genome-scale metabolic model of an organism or community that the file does not name. It holds 10 reactions and 7 genes.

1. O-Acetyl-L-homoserine acetate-lyase (adding methanethiol), EC 2.5.1.49
   O-Acetyl-L-homoserine + H2S2O3 + trdrd → trdox + Homocysteine + Sulfite + Acetate  (cytosol)
   Genes: mmp0012

2. 5-Methyltetrahydropteroyltri-L-glutamate:L-homocysteine, EC 2.1.1.14
   Homocysteine + 5-Methyltetrahydropteroyltri-L-glutamate ⇌ L-Methionine + Tetrahydropteroyltri-L-glutamate  (cytosol)
   Genes: mmp0401

3. ATP:L-methione S-adenosyltransferase, EC 2.5.1.6
   L-Methionine + H2O + ATP → Phosphate + PPi + S-Adenosyl-L-methionine  (cytosol)
   Genes: mmp1640

4. Homocysteine Synthesis
   L-Aspartate4-semialdehyde + H2S + H2 ⇌ Homocysteine + H2O  (cytosol)
   Genes: mmp1358 and mmp1359

5. Methionine Synthase
   Homocysteine + 5-Methyl-H4MPT → L-Methionine + H4MPT  (cytosol)
   Genes: mmp0401

6. L-Homoserine:NADP+ oxidoreductase, EC 1.1.1.3
   H+ + NADPH + L-Aspartate4-semialdehyde → NADP + L-Homoserine  (cytosol)
   Genes: mmp1702

7. ATP:L-homoserine O-phosphotransferase, EC 2.7.1.39
   L-Homoserine + ATP ⇌ ADP + O-Phospho-L-homoserine  (cytosol)
   Genes: mmp0295

8. O-Acetyl-L-homoserine acetate-lyase (adding methanethiol), EC 2.5.1.49, 4.2.99.8, 4.2.99.10
   O-Acetyl-L-homoserine + H2S → H+ + Homocysteine + Acetate  (cytosol)
   Genes: mmp0012

9. L-Homoserine:NAD+ oxidoreductase, EC 1.1.1.3
   H+ + NADH + L-Aspartate4-semialdehyde → NAD + L-Homoserine  (cytosol)
   Genes: mmp1702

10. O-Succinyl-L-homoserine succinate-lyase (adding cysteine), EC 2.5.1.48, 4.2.99.9, 2.5.1.-
   H2S + O-Succinyl-L-homoserine → H+ + Homocysteine + Succinate  (cytosol)
   Genes: mmp0012